# Nitrogen cycle - Synechococcus sp. KORDI-100
KEGG pathway synk01310
Organism: Synechococcus sp. KORDI-100 (Prokaryotes > Bacteria > Cyanobacteriota > Synechococcus)
Genes are placed on KEGG's reference pathway by orthology. The organism may not use every step.
Only part of this genome's gene assignments is listed here.
Class: Pathway map

## Assimilatory nitrate reduction, nitrate => ammonia (module M00531, complete in this genome)
1) Nitrate => Nitrite. Nitrite + H2O + 2 Oxidized ferredoxin <=> Nitrate + 2 Reduced ferredoxin (R00791, EC 1.7.7.2). Catalysed by ferredoxin-nitrate reductase: KR100_00555.
2) Nitrite => Ammonia. Ammonia + 2 H2O + 6 Oxidized ferredoxin <=> Nitrite + 6 Reduced ferredoxin + 6 H+ (R00790, EC 1.7.7.1). Catalysed by ferredoxin-nitrite reductase: nirA (KR100_00620).

## Modules complete in this genome
* Assimilatory nitrate reduction, nitrate => ammonia (M00531)
